# Ubiquinone and other terpenoid-quinone biosynthesis - Brevibacillus sp. HD3.3A
KEGG pathway breh00130
Organism: Brevibacillus sp. HD3.3A (Prokaryotes > Bacteria > Bacilli > Brevibacillus)
Projected from a reference pathway through KEGG orthologs, so not all of it need apply to this organism.
Only part of this genome's gene assignments is listed here.
Class: Metabolism > Metabolism of cofactors and vitamins

[Menaquinone biosynthesis, modified futalosine pathway (module M00931, partly present)]
1. Chorismate => 3-[(1-Carboxyvinyl)oxy]benzoate. Chorismate <=> 3-[(1-Carboxyvinyl)oxy]benzoate + H2O (R10666, EC 4.2.1.151). Catalysed by chorismate dehydratase: HP435_12775.
2. 3-[(1-Carboxyvinyl)oxy]benzoate => 6-Amino-6-deoxyfutalosine. S-Adenosyl-L-methionine + 3-[(1-Carboxyvinyl)oxy]benzoate + H2O <=> 6-Amino-6-deoxyfutalosine + L-Methionine + HCO3- (R10667, EC 2.5.1.120). Catalysed by aminodeoxyfutalosine synthase: mqnE (HP435_23250).
3. 6-Amino-6-deoxyfutalosine => Dehypoxanthine futalosine. Reaction R10668.
4. Dehypoxanthine futalosine => Cyclic dehypoxanthine futalosine. Dehypoxanthine futalosine + S-Adenosyl-L-methionine <=> Cyclic dehypoxanthine futalosine + 5'-Deoxyadenosine + L-Methionine (R08588, EC 1.21.98.1). Catalysed by cyclic dehypoxanthinyl futalosine synthase: mqnC (HP435_08135).
5. Cyclic dehypoxanthine futalosine => 1,4-Dihydroxy-6-naphthoate. Reaction R08589.

[Further reactions]
* (1R,6R)-6-Hydroxy-2-succinylcyclohexa-2,4-diene-1-carboxylate => 2-Succinylbenzoate. 2-Succinylbenzoate + H2O <=> (1R,6R)-6-Hydroxy-2-succinylcyclohexa-2,4-diene-1-carboxylate (R04031, EC 4.2.1.113). Catalysed by o-succinylbenzoate synthase: menC (HP435_02320), menC (HP435_19935).
* 4-Hydroxybenzoate + all-trans-Polyprenyl diphosphate => 4-Hydroxy-3-polyprenylbenzoate. all-trans-Polyprenyl diphosphate + 4-Hydroxybenzoate <=> 4-Hydroxy-3-polyprenylbenzoate + Diphosphate (R05000, EC 2.5.1.39). Catalysed by 4-hydroxybenzoate polyprenyltransferase: ubiA (HP435_12765).
* 3-(4-Hydroxyphenyl)pyruvate => Homogentisate. 3-(4-Hydroxyphenyl)pyruvate + Oxygen <=> Homogentisate + CO2 (R02521, EC 1.13.11.27). Catalysed by 4-hydroxyphenylpyruvate dioxygenase: hppD (HP435_20925).
